Nitrogen metabolism - Microbulbifer sp. A4B17
KEGG pathway mii00910
Organism: Microbulbifer sp. A4B17 (Prokaryotes > Bacteria > other Gammaproteobacteria > Microbulbifer)
Derived from the reference map by orthology, which does not show that the pathway is active here.
Class: Metabolism > Energy metabolism

## Dissimilatory nitrate reduction, nitrate => ammonia (module M00530, complete in this genome)
1) Nitrate => Nitrite. Nitrite + Acceptor + H2O <=> Nitrate + Reduced acceptor (R00798, EC 1.7.99.-). Catalysed by nitrate reductase / nitrite oxidoreductase, alpha subunit: BTJ40_00715; nitrate reductase / nitrite oxidoreductase, beta subunit: narH (BTJ40_00720); assimilatory nitrate reductase catalytic subunit: BTJ40_18265; nitrate reductase gamma subunit: narI (BTJ40_00730). Alternatively: Nitrate + Hydroquinone <=> Nitrite + Quinone + H2O (R09497, EC 1.7.5.1). Catalysed by nitrate reductase / nitrite oxidoreductase, alpha subunit: BTJ40_00715; nitrate reductase / nitrite oxidoreductase, beta subunit: narH; nitrate reductase gamma subunit: narI.
2) Nitrite => Ammonia. Ammonia + 3 NAD+ + 2 H2O <=> Nitrite + 3 NADH + 3 H+ (R00787, EC 1.7.1.15). Catalysed by nitrite reductase (NADH) large subunit: BTJ40_18255; nitrite reductase (NADH) small subunit: nirD (BTJ40_18260).

## Further reactions
* Ammonia => L-Glutamine. ATP + L-Glutamate + Ammonia <=> ADP + Orthophosphate + L-Glutamine (R00253, EC 6.3.1.2). Catalysed by glutamine synthetase: BTJ40_13260, BTJ40_15120, BTJ40_17820, glnA (BTJ40_20880).
* L-Glutamate <=> Ammonia. L-Glutamate + NAD+ + H2O <=> 2-Oxoglutarate + Ammonia + NADH + H+ (R00243, EC 1.4.1.2). Catalysed by glutamate dehydrogenase: BTJ40_14025.
* L-Glutamate <=> Ammonia. L-Glutamate + NADP+ + H2O <=> 2-Oxoglutarate + Ammonia + NADPH + H+ (R00248, EC 1.4.1.13). Catalysed by glutamate synthase (NADPH) large chain: BTJ40_01345; glutamate synthase (NADPH) small chain: BTJ40_01350.
* L-Glutamine => L-Glutamate. 2 L-Glutamate + NADP+ <=> L-Glutamine + 2-Oxoglutarate + NADPH + H+ (R00114, EC 1.4.1.13). Catalysed by glutamate synthase (NADPH) large chain: BTJ40_01345; glutamate synthase (NADPH) small chain: BTJ40_01350.
* CO2 => HCO3-. HCO3- + H+ <=> CO2 + H2O (R10092, EC 4.2.1.1). Catalysed by carbonic anhydrase: BTJ40_00740, BTJ40_17585.
* 2-Nitropropane => Nitrite. Ethylnitronate + Oxygen + Reduced FMN <=> Acetaldehyde + Nitrite + FMN + H2O (R00025, EC 1.13.12.16). Catalysed by nitronate monooxygenase: BTJ40_07090.

## Other genes on the map
* BTJ40_00885: MFS transporter [K02575]
* BTJ40_00890: MFS transporter [K02575]
* BTJ40_00945: antiporter [K02575]
* BTJ40_18245: MFS transporter [K02575]

## Modules complete in this genome
* Dissimilatory nitrate reduction, nitrate => ammonia (M00530)
